Cardiolipin Biosynthesis CL(a-13:0/i-19:0/a-13:0/i-19:0) (SMP0047544, PW048450)

Organism: Homo sapiens
Category: Disease

Summary:
Cardiolipin (CL) is an important component of the inner mitochondrial membrane where it constitutes about 20% of the total lipid composition. It is essential for the optimal function of numerous enzymes that are involved in mitochondrial energy metabolism. (Wikipedia) Cardiolipin biosynthesis occurs mainly in the mitochondria, but there also exists an alternative synthesis route for CDP-diacylglycerol that takes place in the endoplasmic reticulum. This second route may supplement this pathway. All membrane-localized enzymes are coloured dark green in the image. First, dihydroxyacetone phosphate (or glycerone phosphate) from glycolysis is used by the cytosolic enzyme glycerol-3-phosphate dehydrogenase [NAD(+)] to synthesize sn-glycerol 3-phosphate. Second, the mitochondrial outer membrane enzyme glycerol-3-phosphate acyltransferase esterifies an acyl-group to the sn-1 position of sn-glycerol 3-phosphate to form 1-acyl-sn-glycerol 3-phosphate (lysophosphatidic acid or LPA). Third, the enzyme 1-acyl-sn-glycerol-3-phosphate acyltransferase converts LPA into phosphatidic acid (PA or 1,2-diacyl-sn-glycerol 3-phosphate) by esterifying an acyl-group to the sn-2 position of the glycerol backbone. PA is then transferred to the inner mitochondrial membrane to continue cardiolipin synthesis. Fourth, magnesium-dependent phosphatidate cytidylyltransferase catalyzes the conversion of PA into CDP-diacylglycerol. Fifth, CDP-diacylglycerol--glycerol-3-phosphate 3-phosphatidyltransferase synthesizes phosphatidylglycerophosphate (PGP). Sixth, phosphatidylglycerophosphatase and protein-tyrosine phosphatase dephosphorylates PGP to form phosphatidylglycerol (PG). Last, cardiolipin synthase catalyzes the synthesis of cardiolipin by transferring a phosphatidyl group from a second CDP-diacylglycerol to PG. It requires a divalent metal cation cofactor. Newly synthesized cardiolipins undergo remodeling, a process carried out by the enzyme tafazzin. A mutated tafazzin gene disrupts this post-synthetic remodeling and causes Barth syndrome (BTHS), an X-linked human disease (PMID: 16973164). BTHS patients seem to lack acyl specificity and consequently, many potential cardiolipin species can exist (PMID: 16226238).

Proteins:
Phosphatidate cytidylyltransferase 2 (CDS2, O95674); Cardiolipin synthase (CRLS1, Q9UJA2); CDP-diacylglycerol--glycerol-3-phosphate 3-phosphatidyltransferase, mitochondrial (PGS1, Q32NB8); Glycerol-3-phosphate acyltransferase 1, mitochondrial (GPAM, Q9HCL2); Glycerol-3-phosphate dehydrogenase [NAD(+)], cytoplasmic (GPD1, P21695); Phosphatidylglycerophosphatase and protein-tyrosine phosphatase 1 (PTPMT1, Q8WUK0); 1-acyl-sn-glycerol-3-phosphate acyltransferase epsilon (AGPAT5, Q9NUQ2)

Metabolites:
Anteisotridecanoyl-CoA; CDP-DG(a-13:0/i-19:0); CL(a-13:0/i-19:0/a-13:0/i-19:0); Coenzyme A; Cytidine monophosphate; Cytidine triphosphate; Dihydroxyacetone phosphate; Glycerol 3-phosphate; Hydrogen Ion; Isononadecanoyl-CoA; LPA(a-13:0/0:0); NAD; NADH; PA(a-13:0/i-19:0); PG(a-13:0/i-19:0); PGP(a-13:0/i-19:0); Phosphate; Pyrophosphate; Water

Steps:
1. NADH + Dihydroxyacetone phosphate + Hydrogen Ion => NAD + Glycerol 3-phosphate; catalyst: Glycerol-3-phosphate dehydrogenase [NAD(+)], cytoplasmic (GPD1)
2. Anteisotridecanoyl-CoA + Glycerol 3-phosphate => Coenzyme A + LPA(a-13:0/0:0); catalyst: Glycerol-3-phosphate acyltransferase 1, mitochondrial (GPAM)
3. LPA(a-13:0/0:0) + Isononadecanoyl-CoA => Coenzyme A + PA(a-13:0/i-19:0); catalyst: 1-acyl-sn-glycerol-3-phosphate acyltransferase epsilon (AGPAT5)
4. Cytidine triphosphate + PA(a-13:0/i-19:0) => CDP-DG(a-13:0/i-19:0) + Pyrophosphate; catalyst: Phosphatidate cytidylyltransferase 2 (CDS2); EC 2.7.7.41
5. CDP-DG(a-13:0/i-19:0) + Glycerol 3-phosphate => Cytidine monophosphate + PGP(a-13:0/i-19:0); catalyst: CDP-diacylglycerol--glycerol-3-phosphate 3-phosphatidyltransferase, mitochondrial (PGS1); EC 2.7.8.5
6. Water + PGP(a-13:0/i-19:0) => PG(a-13:0/i-19:0) + Phosphate; catalyst: Phosphatidylglycerophosphatase and protein-tyrosine phosphatase 1 (PTPMT1)
7. PG(a-13:0/i-19:0) + CDP-DG(a-13:0/i-19:0) => Cytidine monophosphate + CL(a-13:0/i-19:0/a-13:0/i-19:0); catalyst: Cardiolipin synthase (CRLS1)

Linked pathways:
Glycolysis via Dihydroxyacetone phosphate

References:
PMID 16678169, PMID 21173190, PMID 22409430, PMID 18238778, PMID 16460752, PMID 24549054, PMID 7772607, PMID 14702039, PMID 17974005